AGORA2 Enterococcus faecalis B3119: Butanoate metabolism
Organism: Enterococcus faecalis B3119
3 reactions and 2 genes.

1. acetolactate decarboxylase (ACLDC), EC 4.1.1.5
   (S)-2-Acetolactate + H+ -> (R)-Acetoin + CO2  (cytosol)
   Genes: SOW_RS09220

2. acetoin dehydrogenase complex (ACTNDH), EC 2.3.1.190
   (R)-Acetoin + CoA + NAD+ <-> Acetaldehyde + Acetyl-CoA + H+ + NADH  (cytosol)

3. Butyrate kinase, reversible (BUTKr), EC 2.7.2.7
   ATP + Butyrate <-> ADP + Butanoyl phosphate  (cytosol)
   Genes: SOW_RS11375